Path2Models BMID000000141218: Lipopolysaccharide biosynthesis
Organism: Burkholderia cenocepacia (strain AU 1054)
18 reactions and 28 genes.
The model assigns no subsystems; reactions are grouped by the KEGG pathway of their KEGG reaction, so a group may be only a fragment of its pathway. Arrows are two-way because the pipeline did not curate directions.

reaction | equation | compartment | EC | gene rule | PMID
D-glycero-beta-D-manno-heptose-7-phosphate aldose-ketose-isomerase | sedoheptulose 7-phosphate(2-) ⇌ D-glycero-beta-D-manno-heptose 7-phosphate | intracellular | 5.3.1.28 | Bcen_2815 | -
D-glycero-beta-D-manno-heptose 1,7-bisphosphate 7-phosphohydrolase | D-glycero-beta-D-manno-heptose 1,7-bisphosphate + H2O ⇌ D-glycero-beta-D-manno-heptose 1-phosphate + phosphate | intracellular | 3.1.3.82 | Bcen_2091 or MetaCyc_GHKX_2137_MONOMER | -
ATP:D-glycero-beta-D-manno-heptose 1-phosphate adenylyltransferase | H(+) + D-glycero-beta-D-manno-heptose 1-phosphate + ATP ⇌ diphosphate(3-) + ADP-D-glycero-D-manno-heptose(2-) | intracellular | 2.7.7.70 | MetaCyc_GHKX_589_MONOMER | -
ADP-D-glycero-D-manno-heptose 6-epimerase | ADP-D-glycero-D-manno-heptose(2-) ⇌ ADP-L-glycero-beta-D-manno-heptose | intracellular | 5.1.3.20 | Bcen_0574 or MetaCyc_GHKX_590_MONOMER | -
CTP:3-deoxy-D-manno-octulosonate cytidylyltransferase | H(+) + diphosphate(3-) + CMP-3-deoxy-D-manno-octulosonate ⇌ CTP(3-) + 3-deoxy-D-manno-octulosonate | intracellular | 2.7.7.38 | Bcen_1935 or MetaCyc_GHKX_1980_MONOMER | -
3-Deoxy-D-manno-octulosonate-8-phosphate 8-phosphohydrolase | phosphate + 3-deoxy-D-manno-octulosonate ⇌ 8-phosphonato-3-deoxy-D-manno-oct-2-ulosonate(3-) + H2O | intracellular | 3.1.3.45 | Bcen_2173 or MetaCyc_GHKX_2219_MONOMER | -
phosphoenolpyruvate:D-arabinose-5-phosphate C-(1-carboxyvinyl)transferase (phosphate-hydrolysing, 2-carboxy-2-oxoethyl-forming) | D-arabinose 5-phosphate + H2O + phosphoenolpyruvate ⇌ 8-phosphonato-3-deoxy-D-manno-oct-2-ulosonate(3-) + phosphate | intracellular | 2.5.1.55, 4.1.2.16 | Bcen_5969 or MetaCyc_GHKX_6055_MONOMER | -
R05146 | (KDO)2-(lauroyl)-lipid IVA + holo-[acyl-carrier protein] ⇌ a dodecanoyl-[acp] + (KDO)2-lipid IVA | intracellular | 2.3.1.- | Bcen_2468 or MetaCyc_GHKX_2515_MONOMER | -
CMP-3-deoxy-D-manno-oct-2-ulosonate:(KDO)-lipid IVA 3-deoxy-D-manno-oct-2-ulosonate transferase | H(+) + CMP + (KDO)2-lipid IVA ⇌ (KDO)-lipid IVA + CMP-3-deoxy-D-manno-octulosonate | intracellular | 2.4.99.13 | Bcen_0417 or MetaCyc_GHKX_424_MONOMER | -
CMP-3-deoxy-D-manno-oct-2-ulosonate:lipid IVA 3-deoxy-D-manno-oct-2-ulosonate transferase | H(+) + (KDO)-lipid IVA + CMP ⇌ lipid IVA(4-) + CMP-3-deoxy-D-manno-octulosonate | intracellular | 2.4.99.12 | Bcen_0417 or MetaCyc_GHKX_424_MONOMER | -
ATP:2,3,2',3'-tetrakis(3-hydroxytetradecanoyl)-D-glucosaminyl-beta-D-1,6-glucosaminyl-alpha-phosphate 4-O'-phosphotransferase | H(+) + lipid IVA(4-) + ADP ⇌ lipid A disaccharide + ATP | intracellular | 2.7.1.130 | Bcen_1933 or MetaCyc_GHKX_1978_MONOMER | -
UDP-2,3-bis(3-hydroxytetradecanoyl)glucosamine:2,3-bis-(3-hydroxytetradecanoyl)-alpha-D-glucosaminyl-1-phosphate 2,3-bis(3-hydroxytetradecanoyl)-glucosaminyltransferase | H(+) + lipid A disaccharide + UDP ⇌ UDP-2,3-bis(3-hydroxytetradecanoyl)-D-glucosamine(2-) + lipid X(2-) | intracellular | 2.4.1.182 | Bcen_6071 or MetaCyc_GHKX_6165_MONOMER | -
UDP-2,3-bis[(3R)-3-hydroxymyristoyl]-alpha-D-glucosamine 2,3-bis[(3R)-3-hydroxymyristoyl]-beta-D-glucosaminyl 1-phosphate phosphohydrolase | 2 H(+) + lipid X(2-) + UMP(2-) ⇌ UDP-2,3-bis(3-hydroxytetradecanoyl)-D-glucosamine(2-) + H2O | intracellular | 3.6.1.54 | Bcen_5995 or MetaCyc_GHKX_6081_MONOMER | -
(3R)-3-hydroxymyristoyl-[acyl-carrier protein]:UDP-3-O-[(3R)-3-hydroxymyristoyl]-alpha-D-glucosamine N-acetyltransferase | UDP-2,3-bis(3-hydroxytetradecanoyl)-D-glucosamine(2-) + holo-[acyl-carrier protein] ⇌ (3R)-3-Hydroxytetradecanoyl-[acyl-carrier protein] + UDP-3-O-[(3R)-3-hydroxytetradecanoyl]-D-glucosamine(1-) | intracellular | 2.3.1.191 | Bcen_6068 | -
(R)-3-Hydroxytetradecanoly-[acyl-carrier-protein]:UDP-N-acetyl-glucosamine 3-O-(3-hydroxytetradecanoyl)transferase | UDP-3-O-[(3R)-3-hydroxytetradecanoyl]-N-acetyl-alpha-D-glucosamine + holo-[acyl-carrier protein] ⇌ (3R)-3-Hydroxytetradecanoyl-[acyl-carrier protein] + UDP-N-acetyl-alpha-D-glucosamine(2-) | intracellular | 2.3.1.129 | Bcen_6070 | -
UDP-3-O-[(3R)-3-hydroxymyristoyl]-N-acetylglucosamine amidohydrolase | H2O + UDP-3-O-[(3R)-3-hydroxytetradecanoyl]-N-acetyl-alpha-D-glucosamine ⇌ UDP-3-O-[(3R)-3-hydroxytetradecanoyl]-D-glucosamine(1-) + acetate | intracellular | 3.5.1.108 | Bcen_0084 or Bcen_0300 or MetaCyc_GHKX_88_MONOMER or MetaCyc_GHKX_306_MONOMER | -
D-glycero-alpha-D-manno-heptose 1,7-bisphosphate 7-phosphohydrolase | H2O + D-glycero-alpha-D-manno-heptose 1,7-bisphosphate ⇌ D-glycero-alpha-D-manno-heptose 1-phosphate + phosphate | intracellular | 3.1.3.83 | Bcen_2091 | -
D-glycero-alpha-D-manno-heptose 7-phosphate aldose-ketose-isomerase | sedoheptulose 7-phosphate(2-) ⇌ D-glycero-alpha-D-manno-heptose 7-phosphate | intracellular | 5.3.1.28 | Bcen_2815 | -